A KEGG organism pathway
Organism: Oenanthe melanoleuca (Eastern black-eared wheatear) (Eukaryotes > Animals > Birds > Passeriformes) (part 6 of 13)
Derived from the reference map by orthology, which does not show that the pathway is active here.

## Reaction sequence 94 (genes listed for only part of it)
1. 1-Phosphatidyl-D-myo-inositol <=> (GlcNAc)1 (Ino-P)1. UDP-N-acetyl-D-glucosamine + 1-Phosphatidyl-D-myo-inositol <=> UDP + G00143 (R05916, EC 2.4.1.198). Catalysed by phosphatidylinositol N-acetylglucosaminyltransferase subunit A: PIGA (130249405); phosphatidylinositol N-acetylglucosaminyltransferase subunit H: PIGH (130254363); phosphatidylinositol N-acetylglucosaminyltransferase subunit C: PIGC (130256379); phosphatidylinositol N-acetylglucosaminyltransferase subunit Q: PIGQ (130259038); phosphatidylinositol N-acetylglucosaminyltransferase subunit P: PIGP (130263692); dolichol phosphate-mannose biosynthesis regulatory protein: DPM2 (130260040); phosphatidylinositol N-acetylglucosaminyltransferase subunit Y: PIGY (130251989).
2. (GlcNAc)1 (Ino-P)1 <=> (GlcN)1 (Ino-P)1. G00143 + H2O <=> G00144 + Acetate (R05917, EC 3.5.1.89). Catalysed by N-acetylglucosaminylphosphatidylinositol deacetylase: PIGL (130261096).
3. (GlcN)1 (Ino-P)1 <=> (GlcN)1 (Ino(acyl)-P)1. Reaction R05918. No gene is listed for this step.
4. (GlcN)1 (Ino(acyl)-P)1 <=> (GlcN)1 (Ino(acyl)-P)1 (Man)1. Dolichyl phosphate D-mannose + G00145 <=> Dolichyl phosphate + G00146 (R05919, EC 2.4.1.-). Catalysed by GPI mannosyltransferase 1 subunit M: PIGM (130251646); GPI mannosyltransferase 1 subunit X: PIGX (130256604).
5. (GlcN)1 (Ino(acyl)-P)1 (Man)1 <=> (GlcN)1 (Ino(acyl)-P)1 (Man)2. G00146 + Dolichyl phosphate D-mannose <=> G13128 + Dolichyl phosphate (R12350, EC 2.4.1.-). Catalysed by GPI mannosyltransferase 2: PIGV (130262224).
6. (GlcN)1 (Ino(acyl)-P)1 (Man)2 <=> (GlcN)1 (Ino(acyl)-P)1 (Man)2 (EtN)1 (P)1. G13128 + Phosphatidylethanolamine <=> G00148 + 1,2-Diacyl-sn-glycerol (R12351, EC 2.7.-.-). Catalysed by GPI ethanolamine phosphate transferase 1: PIGN (130249500).
7. (GlcN)1 (Ino(acyl)-P)1 (Man)2 (EtN)1 (P)1 <=> (GlcN)1 (Ino(acyl)-P)1 (Man)3 (EtN)1 (P)1. Dolichyl phosphate D-mannose + G00148 <=> Dolichyl phosphate + G00149 (R05922, EC 2.4.1.-). Catalysed by GPI mannosyltransferase 3: PIGB (130257442).
8. (GlcN)1 (Ino(acyl)-P)1 (Man)3 (EtN)1 (P)1 <=> (GlcN)1 (Ino(acyl)-P)1 (Man)3 (EtN)2 (P)2. Phosphatidylethanolamine + G00149 <=> 1,2-Diacyl-sn-glycerol + G13044 (R08107, EC 2.7.-.-). Catalysed by GPI ethanolamine phosphate transferase 2/3 subunit F: PIGF (130251830); GPI ethanolamine phosphate transferase 3 subunit O: PIGO (130265219).
9. (GlcN)1 (Ino(acyl)-P)1 (Man)3 (EtN)2 (P)2 <=> (GlcN)1 (Ino(acyl)-P)1 (Man)3 (EtN)3 (P)3. Phosphatidylethanolamine + G13044 <=> 1,2-Diacyl-sn-glycerol + G13152 (R12702, EC 2.7.-.-). Catalysed by GPI ethanolamine phosphate transferase 2/3 subunit F: PIGF; ethanolamine phosphate transferase 2 subunit G: PIGG (130265071).

## Reaction sequence 95 (genes listed for only part of it)
1. 5-Phospho-alpha-D-ribose 1-diphosphate + L-Glutamine <=> 5-Phosphoribosylamine. 5-Phosphoribosylamine + Diphosphate + L-Glutamate <=> L-Glutamine + 5-Phospho-alpha-D-ribose 1-diphosphate + H2O (R01072, EC 2.4.2.14). Catalysed by amidophosphoribosyltransferase: PPAT (130252537).
2. 5-Phosphoribosylamine <=> 5'-Phosphoribosylglycinamide. Reaction R04144. No gene is listed for this step.
3. 5'-Phosphoribosylglycinamide <=> 5'-Phosphoribosyl-N-formylglycinamide. Reaction R04325 or R06974. No gene is listed for this step.
4. 5'-Phosphoribosyl-N-formylglycinamide <=> 2-(Formamido)-N1-(5'-phosphoribosyl)acetamidine. ATP + 5'-Phosphoribosyl-N-formylglycinamide + L-Glutamine + H2O <=> ADP + Orthophosphate + 2-(Formamido)-N1-(5'-phosphoribosyl)acetamidine + L-Glutamate (R04463, EC 6.3.5.3). Catalysed by phosphoribosylformylglycinamidine synthase: PFAS (130263333).
5. 2-(Formamido)-N1-(5'-phosphoribosyl)acetamidine <=> Aminoimidazole ribotide. Reaction R04208. No gene is listed for this step.
6. Aminoimidazole ribotide <=> 5-Carboxyamino-1-(5-phospho-D-ribosyl)imidazole. Reaction R07404. No gene is listed for this step.
7. 5-Carboxyamino-1-(5-phospho-D-ribosyl)imidazole <=> 1-(5-Phospho-D-ribosyl)-5-amino-4-imidazolecarboxylate. Reaction R07405. No gene is listed for this step.
* Alternative to steps 6-7: Aminoimidazole ribotide <=> 1-(5-Phospho-D-ribosyl)-5-amino-4-imidazolecarboxylate. 1-(5-Phospho-D-ribosyl)-5-amino-4-imidazolecarboxylate <=> Aminoimidazole ribotide + CO2 (R04209, EC 4.1.1.21). Catalysed by phosphoribosylaminoimidazole carboxylase / phosphoribosylaminoimidazole-succinocarboxamide synthase: 130252536, 130252539.
8. 1-(5-Phospho-D-ribosyl)-5-amino-4-imidazolecarboxylate <=> 1-(5'-Phosphoribosyl)-5-amino-4-(N-succinocarboxamide)-imidazole. ATP + 1-(5-Phospho-D-ribosyl)-5-amino-4-imidazolecarboxylate + L-Aspartate <=> ADP + Orthophosphate + 1-(5'-Phosphoribosyl)-5-amino-4-(N-succinocarboxamide)-imidazole (R04591, EC 6.3.2.6). Catalysed by phosphoribosylaminoimidazole carboxylase / phosphoribosylaminoimidazole-succinocarboxamide synthase: 130252536, 130252539.
9. 1-(5'-Phosphoribosyl)-5-amino-4-(N-succinocarboxamide)-imidazole <=> 1-(5'-Phosphoribosyl)-5-amino-4-imidazolecarboxamide. 1-(5'-Phosphoribosyl)-5-amino-4-(N-succinocarboxamide)-imidazole <=> Fumarate + 1-(5'-Phosphoribosyl)-5-amino-4-imidazolecarboxamide (R04559, EC 4.3.2.2). Catalysed by adenylosuccinate lyase: ADSL.
10. 1-(5'-Phosphoribosyl)-5-amino-4-imidazolecarboxamide <=> 1-(5'-Phosphoribosyl)-5-formamido-4-imidazolecarboxamide. 10-Formyltetrahydrofolate + 1-(5'-Phosphoribosyl)-5-amino-4-imidazolecarboxamide <=> Tetrahydrofolate + 1-(5'-Phosphoribosyl)-5-formamido-4-imidazolecarboxamide (R04560, EC 2.1.2.3). Catalysed by phosphoribosylaminoimidazolecarboxamide formyltransferase / IMP cyclohydrolase: ATIC (130255731).
11. 1-(5'-Phosphoribosyl)-5-formamido-4-imidazolecarboxamide <=> IMP. IMP + H2O <=> 1-(5'-Phosphoribosyl)-5-formamido-4-imidazolecarboxamide (R01127, EC 3.5.4.10). Catalysed by phosphoribosylaminoimidazolecarboxamide formyltransferase / IMP cyclohydrolase: ATIC.

## Reaction sequence 96 (genes listed for only part of it)
1. L-Glutamate <=> L-Glutamyl-tRNA(Glu). tRNA(Glu) + L-Glutamate + ATP <=> L-Glutamyl-tRNA(Glu) + Diphosphate + AMP (R05578, EC 6.1.1.17). Catalysed by glutamyl-tRNA synthetase: EARS2 (130259199); bifunctional glutamyl/prolyl-tRNA synthetase: EPRS1 (130250513).
2. L-Glutamyl-tRNA(Glu) <=> (S)-4-Amino-5-oxopentanoate. Reaction R04109. No gene is listed for this step.
3. (S)-4-Amino-5-oxopentanoate <=> 5-Aminolevulinate. Reaction R02272. No gene is listed for this step.
4. 5-Aminolevulinate <=> Porphobilinogen. 2 5-Aminolevulinate <=> Porphobilinogen + 2 H2O (R00036, EC 4.2.1.24). Catalysed by porphobilinogen synthase: ALAD (130260062).
5. Porphobilinogen <=> Hydroxymethylbilane. 4 Porphobilinogen + H2O <=> Hydroxymethylbilane + 4 Ammonia (R00084, EC 2.5.1.61). Catalysed by hydroxymethylbilane synthase: HMBS (130262562).
6. Hydroxymethylbilane <=> Uroporphyrinogen III. Hydroxymethylbilane <=> Uroporphyrinogen III + H2O (R03165, EC 4.2.1.75). Catalysed by uroporphyrinogen-III synthase: UROS (130254922).
7. Uroporphyrinogen III <=> Coproporphyrinogen III. Uroporphyrinogen III <=> Coproporphyrinogen III + 4 CO2 (R03197, EC 4.1.1.37). Catalysed by uroporphyrinogen decarboxylase: UROD (130255978).
8. Coproporphyrinogen III <=> Protoporphyrinogen IX. Coproporphyrinogen III + Oxygen <=> Protoporphyrinogen IX + 2 CO2 + 2 H2O (R03220, EC 1.3.3.3). Catalysed by coproporphyrinogen III oxidase: CPOX (130256121).
9. Protoporphyrinogen IX <=> Protoporphyrin. Reaction R03222 or R09489 or R12605. No gene is listed for this step.
10. Protoporphyrin <=> Heme. Protoporphyrin + Fe2+ <=> Heme + 2 H+ (R00310, EC 4.98.1.1). Catalysed by protoporphyrin/coproporphyrin ferrochelatase: FECH (130265040).

## Reaction sequence 97
1. L-Glutamine <=> Carbamoyl phosphate. 2 ATP + L-Glutamine + HCO3- + H2O <=> 2 ADP + Orthophosphate + L-Glutamate + Carbamoyl phosphate (R00575, EC 6.3.5.5). Catalysed by carbamoyl-phosphate synthase / aspartate carbamoyltransferase / dihydroorotase: CAD (130251318).
2. Carbamoyl phosphate <=> N-Carbamoyl-L-aspartate. Carbamoyl phosphate + L-Aspartate <=> Orthophosphate + N-Carbamoyl-L-aspartate (R01397, EC 2.1.3.2). Catalysed by carbamoyl-phosphate synthase / aspartate carbamoyltransferase / dihydroorotase: CAD.
3. N-Carbamoyl-L-aspartate <=> (S)-Dihydroorotate. (S)-Dihydroorotate + H2O <=> N-Carbamoyl-L-aspartate (R01993, EC 3.5.2.3). Catalysed by carbamoyl-phosphate synthase / aspartate carbamoyltransferase / dihydroorotase: CAD.
4. (S)-Dihydroorotate <=> Orotate. (S)-Dihydroorotate + Quinone <=> Orotate + Hydroquinone (R01868, EC 1.3.5.2). Catalysed by dihydroorotate dehydrogenase: DHODH (130257817).
5. Orotate + 5-Phospho-alpha-D-ribose 1-diphosphate <=> Orotidine 5'-phosphate. Orotidine 5'-phosphate + Diphosphate <=> Orotate + 5-Phospho-alpha-D-ribose 1-diphosphate (R01870, EC 2.4.2.10). Catalysed by uridine monophosphate synthetase: UMPS (130255732).
6. Orotidine 5'-phosphate <=> UMP. Orotidine 5'-phosphate <=> UMP + CO2 (R00965, EC 4.1.1.23). Catalysed by uridine monophosphate synthetase: UMPS.

## Reaction sequence 98 (genes listed for only part of it)
1. Propanoyl-CoA <=> Propenoyl-CoA. Electron-transferring flavoprotein + Propanoyl-CoA <=> Reduced electron-transferring flavoprotein + Propenoyl-CoA (R04432, EC 1.3.8.1). Catalysed by butyryl-CoA dehydrogenase: ACADS. Alternatively: Propanoyl-CoA + Oxygen <=> Propenoyl-CoA + Hydrogen peroxide (R12356, EC 1.3.3.6). Catalysed by acyl-CoA oxidase: ACOX3, ACOX1.
2. Propenoyl-CoA <=> 3-Hydroxypropionyl-CoA. 3-Hydroxypropionyl-CoA <=> Propenoyl-CoA + H2O (R03045, EC 4.2.1.17). Catalysed by enoyl-CoA hydratase: ECHS1; enoyl-CoA hydratase / 3-hydroxyacyl-CoA dehydrogenase / 3,2-trans-enoyl-CoA isomerase: EHHADH; enoyl-CoA hydratase / long-chain 3-hydroxyacyl-CoA dehydrogenase: HADHA.
3. 3-Hydroxypropionyl-CoA <=> 3-Hydroxypropanoate. 3-Hydroxypropanoate + CoA <=> 3-Hydroxypropionyl-CoA + H2O (R03158, EC 3.1.2.4). Catalysed by 3-hydroxyisobutyryl-CoA hydrolase: HIBCH (130255359).
4. 3-Hydroxypropanoate <=> 3-Oxopropanoate. Reaction R01608. No gene is listed for this step.
5. 3-Oxopropanoate <=> Acetyl-CoA. 3-Oxopropanoate + CoA + NAD+ <=> Acetyl-CoA + CO2 + NADH + H+ (R00705, EC 1.2.1.18, 1.2.1.27). Catalysed by malonate-semialdehyde dehydrogenase (acetylating) / methylmalonate-semialdehyde dehydrogenase: ALDH6A1 (130254127). Alternatively: 3-Oxopropanoate + CoA + NADP+ <=> Acetyl-CoA + CO2 + NADPH + H+ (R00706, EC 1.2.1.18). Catalysed by malonate-semialdehyde dehydrogenase (acetylating) / methylmalonate-semialdehyde dehydrogenase: ALDH6A1.

## Reaction sequence 99 (genes listed for only part of it)
1. Pregnenolone <=> 17alpha-Hydroxypregnenolone. Reaction R03783 (130254684), as in step 1 of reaction sequence 24.
2. 17alpha-Hydroxypregnenolone <=> 17alpha-Hydroxyprogesterone. 17alpha-Hydroxypregnenolone + NAD+ <=> 17alpha-Hydroxyprogesterone + NADH + H+ (R03327, EC 1.1.1.145, 5.3.3.1). Catalysed by 3beta-hydroxy-Delta5-steroid dehydrogenase / steroid Delta-isomerase: 130265090.
3. 17alpha-Hydroxyprogesterone <=> 5alpha-Pregnan-17alpha-ol-3,20-dione. 5alpha-Pregnan-17alpha-ol-3,20-dione + NADP+ <=> 17alpha-Hydroxyprogesterone + NADPH + H+ (R13215, EC 1.3.1.22). Catalysed by 3-oxo-5-alpha-steroid 4-dehydrogenase 1: SRD5A1.
4. 5alpha-Pregnan-17alpha-ol-3,20-dione <=> 5alpha-Pregnane-3alpha,17alpha-diol-20-one. Reaction R13216 or R13217. No gene is listed for this step.
5. 5alpha-Pregnane-3alpha,17alpha-diol-20-one <=> Androsterone. 5alpha-Pregnane-3alpha,17alpha-diol-20-one + [Reduced NADPH---hemoprotein reductase] + Oxygen <=> Androsterone + Acetate + [Oxidized NADPH---hemoprotein reductase] + H2O (R13218, EC 1.14.14.32). Catalysed by steroid 17alpha-monooxygenase / 17alpha-hydroxyprogesterone deacetylase: 130254684.
6. Androsterone <=> Androstan-3alpha,17beta-diol. Androstan-3alpha,17beta-diol + NAD+ <=> Androsterone + NADH + H+ (R13039, EC 1.1.1.-). Catalysed by hydroxysteroid 17beta dehydrogenase 11: 130252279. Alternatively: Androsterone + NADPH + H+ <=> Androstan-3alpha,17beta-diol + NADP+ (R13219, EC 1.1.1.64). Catalysed by testosterone 17beta-dehydrogenase (NADP+): HSD17B3.
7. Androstan-3alpha,17beta-diol <=> Dihydrotestosterone. Reaction R04330 or R08963. No gene is listed for this step.

## Reaction sequence 100 (genes listed for only part of it)
1. [Protein]-L-serine + UDP-N-acetyl-D-galactosamine <=> Tn antigen. UDP-N-acetyl-D-galactosamine + [Protein]-L-serine <=> UDP + Tn antigen (R05907, EC 2.4.1.41). Catalysed by polypeptide N-acetylgalactosaminyltransferase: GALNT15 (130249058), GALNT1 (130249669), GALNT12 (130249937), GALNT11 (130250009), GALNT2 (130250678), GALNT14 (130251728), GALNT7 (130252623), GALNTL6 (130252660), GALNT18 (130253942), GALNT16 (130254213), GALNT13 (130255365), GALNT3 (130255749), GALNT5 (130255755), GALNT10 (130258873), GALNT9 (130259879), GALNT17 (130260906), GALNT4 (130263279), GALNT6 (130265784).
2. Tn antigen <=> Thomsen-Friedenreich antigen. UDP-D-galactose + Tn antigen <=> UDP + Thomsen-Friedenreich antigen (R05908, EC 2.4.1.122). Catalysed by glycoprotein-N-acetylgalactosamine 3-beta-galactosyltransferase: C1GALT1 (130249629), 130265844; C1GALT1-specific chaperone 1: C1GALT1C1 (130253251).
3. Thomsen-Friedenreich antigen <=> (Gal)1 (GalNAc)1 (GlcNAc)1 (Ser/Thr)1. UDP-N-acetyl-D-glucosamine + Thomsen-Friedenreich antigen <=> UDP + G00025 (R05912, EC 2.4.1.102). Catalysed by beta-1,3-galactosyl-O-glycosyl-glycoprotein beta-1,6-N-acetylglucosaminyltransferase: GCNT1 (130265339); N-acetylglucosaminyltransferase 3, mucin type: GCNT3 (130257262); beta-1,6-N-acetylglucosaminyltransferase 4: GCNT4 (130265316).
4. From the product of step 1: Tn antigen <=> (GalNAc)1 (GlcNAc)1 (Ser/Thr)1. Reaction R05909. No gene is listed for this step.
5. (GalNAc)1 (GlcNAc)1 (Ser/Thr)1 <=> (GalNAc)1 (GlcNAc)2 (Ser/Thr)1. UDP-N-acetyl-D-glucosamine + G00028 <=> UDP + G00029 (R05915, EC 2.4.1.148). Catalysed by N-acetylglucosaminyltransferase 3, mucin type: GCNT3.
6. From the product of step 1: Tn antigen <=> (GalNAc)1 (GlcNAc)1 (Ser/Thr)1. UDP-N-acetyl-D-glucosamine + Tn antigen <=> UDP + G00031 (R05910, EC 2.4.1.102). Catalysed by beta-1,3-galactosyl-O-glycosyl-glycoprotein beta-1,6-N-acetylglucosaminyltransferase: GCNT1.

## Reaction sequence 101 (genes listed for only part of it)
1. Progesterone <=> 17alpha-Hydroxyprogesterone. Progesterone + [Reduced NADPH---hemoprotein reductase] + Oxygen <=> 17alpha-Hydroxyprogesterone + [Oxidized NADPH---hemoprotein reductase] + H2O (R02211, EC 1.14.14.19). Catalysed by steroid 17alpha-monooxygenase / 17alpha-hydroxyprogesterone deacetylase: 130254684.
2. 17alpha-Hydroxyprogesterone <=> 11-Deoxycortisol. 17alpha-Hydroxyprogesterone + [Reduced NADPH---hemoprotein reductase] + Oxygen <=> 11-Deoxycortisol + [Oxidized NADPH---hemoprotein reductase] + H2O (R03326, EC 1.14.14.16). Catalysed by steroid 21-monooxygenase: 130261952.
3. 11-Deoxycortisol <=> Cortisol. Reaction R02843. No gene is listed for this step.
4. Cortisol <=> Cortisone. Cortisol + NAD+ <=> Cortisone + NADH + H+ (R02834, EC 1.1.1.-). Catalysed by corticosteroid 11-beta-dehydrogenase isozyme 2: HSD11B2 (130257628). Alternatively: Cortisol + NADP+ <=> Cortisone + NADPH + H+ (R02836, EC 1.1.1.146). Catalysed by corticosteroid 11-beta-dehydrogenase isozyme 1: 130263589, 130263590, HSD11B1L (130264443).

## Reaction sequence 102
1. Octanoyl-[acp] <=> [Lipoyl-carrier protein E2]-N6-octanoyl-L-lysine. Octanoyl-[acp] + Lipoyl-carrier protein E2 <=> [Lipoyl-carrier protein E2]-N6-octanoyl-L-lysine + Acyl-carrier protein (R12427, EC 2.3.1.181). Catalysed by lipoyltransferase 1: LIPT1.
2. [Lipoyl-carrier protein E2]-N6-octanoyl-L-lysine <=> Enzyme N6-(dihydrolipoyl)lysine. [Lipoyl-carrier protein E2]-N6-octanoyl-L-lysine + [Fe-S] cluster scaffold protein carrying a [4Fe-4S]2+ cluster + 2 S-Adenosyl-L-methionine + 2 Reduced [2Fe-2S] ferredoxin + 8 H+ <=> Enzyme N6-(dihydrolipoyl)lysine + [Fe-S] cluster scaffold protein + 2 Hydrogen sulfide + 4 Fe2+ + 2 L-Methionine + 2 5'-Deoxyadenosine + 2 Oxidized [2Fe-2S] ferredoxin (R12423, EC 2.8.1.8). Catalysed by lipoyl synthase: LIAS.
3. From the substrate of step 1: Octanoyl-[acp] <=> [Glycine cleavage system H]-N6-octanoyl-L-lysine. Reaction R12428 (LIPT2), as in step 1 of reaction sequence 74.
4. [Glycine cleavage system H]-N6-octanoyl-L-lysine <=> Dihydrolipoylprotein. Reaction R12424 (LIAS), as in step 2 of reaction sequence 74.

## Reaction sequence 103 (genes listed for only part of it)
1. Betaine <=> N,N-Dimethylglycine. Reaction R13016. No gene is listed for this step.
2. N,N-Dimethylglycine <=> Sarcosine. Reaction R01565 (DMGDH), as in step 2 of reaction sequence 75.
3. Sarcosine <=> Glycine. Sarcosine + H2O + Oxygen <=> Glycine + Formaldehyde + Hydrogen peroxide (R00610, EC 1.5.3.1). Catalysed by sarcosine oxidase / L-pipecolate oxidase: PIPOX (130260715).
4. Glycine <=> L-Serine. Reaction R00945 (SHMT1, SHMT2), as in step 1 of reaction sequence 33.
5. L-Serine <=> Pyruvate. L-Serine <=> Pyruvate + Ammonia (R00220, EC 4.3.1.17, 4.3.1.19). Catalysed by threonine dehydratase: 130255118; L-serine/L-threonine ammonia-lyase: SDSL (130259656).

## Reaction sequence 104 (genes listed for only part of it)
1. 1D-myo-Inositol 1,3,4,5-tetrakisphosphate <=> 1D-myo-Inositol 1,3,4-trisphosphate. 1D-myo-Inositol 1,3,4,5-tetrakisphosphate + H2O <=> 1D-myo-Inositol 1,3,4-trisphosphate + Orthophosphate (R03430, EC 3.1.3.56). Catalysed by inositol polyphosphate 5-phosphatase INPP5A: INPP5A (130254898); inositol polyphosphate 5-phosphatase INPP5J/K: INPP5J (130259520), INPP5K (130260776).
2. 1D-myo-Inositol 1,3,4-trisphosphate <=> D-myo-Inositol 3,4-bisphosphate. Reaction R03427. No gene is listed for this step.
3. D-myo-Inositol 3,4-bisphosphate <=> 1D-myo-Inositol 3-phosphate. D-myo-Inositol 3,4-bisphosphate + H2O <=> 1D-myo-Inositol 3-phosphate + Orthophosphate (R04372, EC 3.1.3.66). Catalysed by inositol polyphosphate-4-phosphatase: INPP4A (130252453), INPP4B (130252546).
4. 1D-myo-Inositol 3-phosphate <=> myo-Inositol. 1D-myo-Inositol 3-phosphate + H2O <=> myo-Inositol + Orthophosphate (R01187, EC 3.1.3.25). Catalysed by myo-inositol-1(or 4)-monophosphatase: IMPA2 (130249034), IMPA1 (130249703).

## Reaction sequence 105 (genes listed for only part of it)
1. Cholic acid <=> Choloyl-CoA. Reaction R02794. No gene is listed for this step.
2. Choloyl-CoA <=> Taurocholate. Choloyl-CoA + Taurine <=> CoA + Taurocholate (R03720, EC 2.3.1.65). Catalysed by bile acid-CoA:amino acid N-acyltransferase: 130254435.
3. From the product of step 1: Choloyl-CoA <=> Glycocholate. Choloyl-CoA + Glycine <=> CoA + Glycocholate (R03718, EC 2.3.1.65). Catalysed by bile acid-CoA:amino acid N-acyltransferase: 130254435.

## Reaction sequence 106 (genes listed for only part of it)
1. Phosphatidate <=> CDP-diacylglycerol. CTP + Phosphatidate <=> Diphosphate + CDP-diacylglycerol (R01799, EC 2.7.7.41). Catalysed by phosphatidate cytidylyltransferase: CDS1 (130252365), CDS2 (130261896).
2. CDP-diacylglycerol <=> Phosphatidylserine. Reaction R01800. No gene is listed for this step.
3. Phosphatidylserine <=> Phosphatidylethanolamine. Phosphatidylserine <=> Phosphatidylethanolamine + CO2 (R02055, EC 4.1.1.65). Catalysed by phosphatidylserine decarboxylase: PISD (130259913).

## Further reactions
* Obtusifoliol <=> 4alpha-Methyl-5alpha-ergosta-8,14,24(28)-trien-3beta-ol. Obtusifoliol + 3 [Reduced NADPH---hemoprotein reductase] + 3 Oxygen <=> 4alpha-Methyl-5alpha-ergosta-8,14,24(28)-trien-3beta-ol + Formate + 3 [Oxidized NADPH---hemoprotein reductase] + 4 H2O (R05731, EC 1.14.14.154). Catalysed by sterol 14alpha-demethylase: 130250413.
* Delta7-Avenasterol <=> 5-Dehydroavenasterol. Delta7-Avenasterol + 2 Ferrocytochrome b5 + Oxygen + 2 H+ <=> 5-Dehydroavenasterol + 2 Ferricytochrome b5 + 2 H2O (R07486, EC 1.14.19.20). Catalysed by Delta7-sterol 5-desaturase: SC5D.
* 5-Dehydroavenasterol <=> Isofucosterol (R07487, EC 1.3.1.21). Catalysed by 7-dehydrocholesterol reductase: DHCR7.
* Isofucosterol <=> beta-Sitosterol. Isofucosterol + NADPH + H+ <=> beta-Sitosterol + NADP+ (R07488, EC 1.3.1.-). Catalysed by Delta24-sterol reductase: DHCR24.
* Episterol <=> 5-Dehydroepisterol. Episterol + 2 Ferrocytochrome b5 + Oxygen + 2 H+ <=> 5-Dehydroepisterol + 2 Ferricytochrome b5 + 2 H2O (R07491, EC 1.14.19.20). Catalysed by Delta7-sterol 5-desaturase: SC5D.
* 5-Dehydroepisterol <=> 24-Methylenecholesterol (R07492, EC 1.3.1.21). Catalysed by 7-dehydrocholesterol reductase: DHCR7.
* 24-Methylenecholesterol <=> Campesterol. 24-Methylenecholesterol + NADPH + H+ <=> Campesterol + NADP+ (R07493, EC 1.3.1.-). Catalysed by Delta24-sterol reductase: DHCR24.
* (3S)-Citramalyl-CoA <=> Acetyl-CoA + Pyruvate (R00237, EC 4.1.3.25). Catalysed by (S)-citramalyl-CoA lyase: CLYBL (130255437).
* OPC8-CoA <=> trans-2-Enoyl-OPC8-CoA. OPC8-CoA + FAD <=> trans-2-Enoyl-OPC8-CoA + FADH2 (R07888, EC 1.3.3.6). Catalysed by acyl-CoA oxidase: ACOX3, ACOX1.
* 3-Oxo-OPC8-CoA <=> OPC6-CoA. OPC6-CoA + Acetyl-CoA <=> CoA + 3-Oxo-OPC8-CoA (R07891, EC 2.3.1.16). Catalysed by acetyl-CoA acyltransferase 1: ACAA1.
* OPC6-CoA <=> trans-2-Enoyl-OPC6-CoA. OPC6-CoA + FAD <=> trans-2-Enoyl-OPC6-CoA + FADH2 (R07892, EC 1.3.3.6). Catalysed by acyl-CoA oxidase: ACOX3, ACOX1.
* 3-Oxo-OPC6-CoA <=> OPC4-CoA. OPC4-CoA + Acetyl-CoA <=> CoA + 3-Oxo-OPC6-CoA (R07895, EC 2.3.1.16). Catalysed by acetyl-CoA acyltransferase 1: ACAA1.
* OPC4-CoA <=> trans-2-Enoyl-OPC4-CoA. OPC4-CoA + FAD <=> trans-2-Enoyl-OPC4-CoA + FADH2 (R07896, EC 1.3.3.6). Catalysed by acyl-CoA oxidase: ACOX3, ACOX1.
* 3-Oxo-OPC4-CoA <=> (+)-7-Isojasmonic acid CoA. (+)-7-Isojasmonic acid CoA + Acetyl-CoA <=> CoA + 3-Oxo-OPC4-CoA (R07899, EC 2.3.1.16). Catalysed by acetyl-CoA acyltransferase 1: ACAA1.
* Pyruvate <=> Oxaloacetate. ATP + Pyruvate + HCO3- <=> ADP + Orthophosphate + Oxaloacetate (R00344, EC 6.4.1.1). Catalysed by pyruvate carboxylase: PC (130262919).
* Citrate <=> Acetyl-CoA. ATP + Citrate + CoA <=> ADP + Orthophosphate + Acetyl-CoA + Oxaloacetate (R00352, EC 2.3.3.8). Catalysed by ATP citrate (pro-S)-lyase: ACLY (130263952).
* (2S)-Ethylmalonyl-CoA <=> (2R)-Ethylmalonyl-CoA (R09979, EC 5.1.99.1). Catalysed by methylmalonyl-CoA/ethylmalonyl-CoA epimerase: MCEE.
* 2-Oxoglutarate <=> L-Glutamate. L-Glutamate + NADP+ + H2O <=> 2-Oxoglutarate + Ammonia + NADPH + H+ (R00248, EC 1.4.1.3). Catalysed by glutamate dehydrogenase (NAD(P)+): 130266849.
* D-Erythrose 4-phosphate + Glycerone phosphate <=> Sedoheptulose 1,7-bisphosphate. Sedoheptulose 1,7-bisphosphate <=> Glycerone phosphate + D-Erythrose 4-phosphate (R01829, EC 4.1.2.13). Catalysed by fructose-bisphosphate aldolase, class I: ALDOC, 130265593.
* 3-Methyl-2-oxobutanoic acid <=> L-Valine. L-Valine + 2-Oxoglutarate <=> 3-Methyl-2-oxobutanoic acid + L-Glutamate (R01214, EC 2.6.1.42). Catalysed by branched-chain amino acid aminotransferase: BCAT1.
* (S)-3-Methyl-2-oxopentanoic acid <=> L-Isoleucine. L-Isoleucine + 2-Oxoglutarate <=> (S)-3-Methyl-2-oxopentanoic acid + L-Glutamate (R02199, EC 2.6.1.42). Catalysed by branched-chain amino acid aminotransferase: BCAT1.
* D-Glycerate <=> 2-Phospho-D-glycerate. D-Glycerate + ATP <=> 2-Phospho-D-glycerate + ADP (R08572, EC 2.7.1.165). Catalysed by glycerate 2-kinase: GLYCTK (130258283).
* Malonyl-[acp] methyl ester <=> 3-Ketoglutaryl-[acp] methyl ester. Malonyl-[acp] methyl ester + Malonyl-[acyl-carrier protein] <=> 3-Ketoglutaryl-[acp] methyl ester + CO2 + Acyl-carrier protein (R10115, EC 2.3.1.179). Catalysed by 3-oxoacyl-[acyl-carrier-protein] synthase II: OXSM.
* Glutaryl-[acp] methyl ester <=> 3-Ketopimeloyl-[acp] methyl ester. Glutaryl-[acp] methyl ester + Malonyl-[acyl-carrier protein] <=> 3-Ketopimeloyl-[acp] methyl ester + CO2 + Acyl-carrier protein (R10119, EC 2.3.1.179). Catalysed by 3-oxoacyl-[acyl-carrier-protein] synthase II: OXSM.
* alpha-D-Sedoheptulopyranose 7-phosphate <=> 2-epi-5-epi-Valiolone. alpha-D-Sedoheptulopyranose 7-phosphate <=> 2-epi-5-epi-Valiolone + Orthophosphate (R10937, EC 4.2.3.152). Catalysed by 2-epi-5-epi-valiolone synthase: 130258334.
* Dodecanoyl-[acyl-carrier protein] <=> Dodecanoic acid. Dodecanoyl-[acyl-carrier protein] + H2O <=> Acyl-carrier protein + Dodecanoic acid (R04014, EC 3.1.2.21). Catalysed by medium-chain acyl-[acyl-carrier-protein] hydrolase: OLAH (130248929).
* Uridine <=> alpha-D-Ribose 1-phosphate. Uridine + Orthophosphate <=> Uracil + alpha-D-Ribose 1-phosphate (R01876, EC 2.4.2.3). Catalysed by uridine phosphorylase: UPP1 (130250052), UPP2 (130255763).
* Riboflavin <=> FMN. ATP + Riboflavin <=> ADP + FMN (R00549, EC 2.7.1.26). Catalysed by riboflavin kinase: RFK (130264944).
* FMN <=> FAD. ATP + FMN <=> Diphosphate + FAD (R00161, EC 2.7.7.2). Catalysed by FAD synthetase: FLAD1 (130263186).
* 5-Methoxy-2-methyl-3-(all-trans-polyprenyl)benzene-1,4-diol <=> 3-Demethylubiquinol. 5-Methoxy-2-methyl-3-(all-trans-polyprenyl)benzene-1,4-diol + Reduced acceptor + Oxygen <=> 3-Demethylubiquinol + Acceptor + H2O (R12067, EC 1.14.99.60). Catalysed by 3-demethoxyubiquinol 3-hydroxylase: COQ7.
* L-Cystathionine <=> L-Homocysteine. L-Cystathionine + H2O <=> L-Homocysteine + Ammonia + Pyruvate (R01286, EC 4.4.1.13). Catalysed by kynurenine---oxoglutarate transaminase / cysteine-S-conjugate beta-lyase / glutamine---phenylpyruvate transaminase: KYAT3 (130256204), KYAT1 (130259961).
* L-Homocysteine <=> L-Methionine. 5-Methyltetrahydrofolate + L-Homocysteine <=> Tetrahydrofolate + L-Methionine (R00946, EC 2.1.1.13). Catalysed by 5-methyltetrahydrofolate--homocysteine methyltransferase: MTR (130251050).
* Cob(II)yrinate a,c diamide <=> Adenosyl cobyrinate a,c diamide. 2 ATP + 2 Cob(II)yrinate a,c diamide + [Reduced NADPH---hemoprotein reductase] <=> 2 Triphosphate + 2 Adenosyl cobyrinate a,c diamide + [Oxidized NADPH---hemoprotein reductase] (R12184, EC 2.5.1.17). Catalysed by cob(I)alamin adenosyltransferase: MMAB (130259556).
* 5-Carboxy-2-pentenoyl-CoA <=> (3S)-3-Hydroxyadipyl-CoA. 5-Carboxy-2-pentenoyl-CoA + H2O <=> (3S)-3-Hydroxyadipyl-CoA (R06942, EC 4.2.1.17). Catalysed by enoyl-CoA hydratase: ECHS1; enoyl-CoA hydratase / 3-hydroxyacyl-CoA dehydrogenase / 3,2-trans-enoyl-CoA isomerase: EHHADH; enoyl-CoA hydratase / long-chain 3-hydroxyacyl-CoA dehydrogenase: HADHA.
* (3S)-3-Hydroxyadipyl-CoA <=> 3-Oxoadipyl-CoA. (3S)-3-Hydroxyadipyl-CoA + NAD+ <=> 3-Oxoadipyl-CoA + NADH + H+ (R06941, EC 1.1.1.35). Catalysed by 3-hydroxyacyl-CoA dehydrogenase: HADH; enoyl-CoA hydratase / 3-hydroxyacyl-CoA dehydrogenase / 3,2-trans-enoyl-CoA isomerase: EHHADH.
* Coproporphyrin III <=> Fe-coproporphyrin III. Fe-coproporphyrin III + 2 H+ <=> Coproporphyrin III + Fe2+ (R11329, EC 4.99.1.9). Catalysed by protoporphyrin/coproporphyrin ferrochelatase: FECH.
* D-Fructose 6-phosphate <=> D-Mannose 6-phosphate. D-Mannose 6-phosphate <=> D-Fructose 6-phosphate (R00772, EC 5.3.1.8). Catalysed by mannose-6-phosphate isomerase: MPI (130257209).
* Oxaloacetate <=> L-Aspartate. L-Aspartate + 2-Oxoglutarate <=> Oxaloacetate + L-Glutamate (R00355, EC 2.6.1.1). Catalysed by aspartate aminotransferase, cytoplasmic: GOT1; aspartate aminotransferase, mitochondrial: GOT2.
* Pyruvate <=> L-Alanine. L-Alanine + 2-Oxoglutarate <=> Pyruvate + L-Glutamate (R00258, EC 2.6.1.2). Catalysed by alanine transaminase: GPT2 (130257729), GPT (130266288), 130266297.
* Glycine <=> 5-Aminolevulinate. Succinyl-CoA + Glycine <=> 5-Aminolevulinate + CoA + CO2 (R00830, EC 2.3.1.37). Catalysed by 5-aminolevulinate synthase: ALAS1 (130258287), 130266111.
* 7,8-Dihydroneopterin 3'-triphosphate <=> 6-Carboxy-5,6,7,8-tetrahydropterin. 7,8-Dihydroneopterin 3'-triphosphate + H2O <=> 6-Carboxy-5,6,7,8-tetrahydropterin + Acetaldehyde + Triphosphate (R09959, EC 4.1.2.50). Catalysed by 6-pyruvoyltetrahydropterin/6-carboxytetrahydropterin synthase: PTS.
* Acetate <=> Acetyl-CoA. ATP + Acetate + CoA <=> AMP + Diphosphate + Acetyl-CoA (R00235, EC 6.2.1.1). Catalysed by acetyl-CoA synthetase: ACSS1 (130251147), 130254038, ACSS2 (130261185).
* 2-Oxo-3-hydroxy-4-phosphobutanoate <=> O-Phospho-4-hydroxy-L-threonine. O-Phospho-4-hydroxy-L-threonine + 2-Oxoglutarate <=> 2-Oxo-3-hydroxy-4-phosphobutanoate + L-Glutamate (R05085, EC 2.6.1.52). Catalysed by phosphoserine aminotransferase: PSAT1.
* Pyridoxine phosphate <=> Pyridoxal phosphate. Pyridoxine phosphate + Oxygen <=> Hydrogen peroxide + Pyridoxal phosphate (R00278, EC 1.4.3.5). Catalysed by pyridoxamine 5'-phosphate oxidase: PNPO (130264247).
* Thiamin monophosphate <=> Thiamine. Thiamin monophosphate + H2O <=> Thiamine + Orthophosphate (R02135, EC 3.1.3.1, 3.1.3.2). Catalysed by alkaline phosphatase: 130256570, 130256978, ALPL; low molecular weight phosphotyrosine protein phosphatase: ACP1 (130251882).
* Thiamine <=> Thiamin diphosphate. ATP + Thiamine <=> AMP + Thiamin diphosphate (R00619, EC 2.7.6.2). Catalysed by thiamine pyrophosphokinase: TPK1 (130249200).
* L-Tryptophan <=> Tryptamine. L-Tryptophan <=> Tryptamine + CO2 (R00685, EC 4.1.1.105, 4.1.1.28). Catalysed by aromatic-L-amino-acid/L-tryptophan decarboxylase: DDC.
* 2-trans,6-trans-Farnesal <=> Farnesoic acid. 2-trans,6-trans-Farnesal + NAD+ + H2O <=> Farnesoic acid + NADH + H+ (R08146, EC 1.2.1.3). Catalysed by aldehyde dehydrogenase (NAD+): ALDH2, 130260329, 130260800, 130260801.
* Urate <=> 5-Hydroxyisourate. Urate + Oxygen + H2O <=> 5-Hydroxyisourate + Hydrogen peroxide (R02106, EC 1.7.3.3). Catalysed by urate oxidase: 130256092.

The pathway described above: Metabolic pathways - Oenanthe melanoleuca (Eastern black-eared wheatear)
KEGG pathway oma01100
